Glycosylphosphatidylinositol (GPI)-anchor biosynthesis in Saccharomyces cerevisiae S288C
Subsystem of wMC1 (hongzhonglu/digital_cell_course), a genome-scale metabolic model of Saccharomyces cerevisiae S288C. It holds 14 reactions and 9 genes.
The model file names no subsystems; reactions are grouped by the subsystem or pathway that their identifiers have in BiGG, VMH, KEGG or MetaCyc, so a group may be only a fragment of its pathway.

reaction | equation | compartment | EC | gene rule | PMID
GPI-anchor assembly, step 9 (reversible) (arm) | 6-[6-(2-aminoethylphosphoryl)-alpha-mannosyl-(1->6)-2-(2-aminoethylphosphoryl)-alpha-mannosyl-(1->6)-alpha-2-(2-aminoethylphosphoryl)mannosyl-(1->4)-alpha-glucosaminyl]-O-acyl-1-phosphatidyl-1D-myo-inositol + diglyceride backbone => pmet_r_0523_REV | endoplasmic reticulum | - | GPI11 or GPI13 | -
acylation of GPI inositol at 2 position, GPI-anchor assembly, step 3 (No1) | 6-(alpha-D-glucosaminyl)-1-phosphatidyl-1D-myo-inositol [endoplasmic reticulum] + palmitoyl-CoA [endoplasmic reticulum] + 0.00173611 prot_P47026 [cytoplasm] => 6-(alpha-D-glucosaminyl)-O-acyl-1-phosphatidyl-1D-myo-inositol [endoplasmic reticulum] + CoA [endoplasmic reticulum] | several | - | GWT1 | -
GPI-anchor assembly, step 5 (No1) | 6-(alpha-D-glucosaminyl)-O-acyl-1-phosphatidyl-1D-myo-inositol [endoplasmic reticulum] + dolichyl D-mannosyl phosphate [endoplasmic reticulum] + 3.91788e-06 prot_P25580 [cytoplasm] + 3.91788e-06 prot_P47088 [cytoplasm] => 6-O-[alpha-D-mannosyl-(1->4)-alpha-D-glucosaminyl]-O-acyl-1-phosphatidyl-1D-myo-inositol [endoplasmic reticulum] + dolichyl phosphate [endoplasmic reticulum] | several | - | PBN1 and GPI14 | -
GPI-anchor assembly, step 6 (No1) | 6-O-[alpha-D-mannosyl-(1->4)-alpha-D-glucosaminyl]-O-acyl-1-phosphatidyl-1D-myo-inositol [endoplasmic reticulum] + phosphatidylethanolamine backbone [endoplasmic reticulum] + 2.81436e-07 prot_P36051 [cytoplasm] => 6-O-{2-O-[(2-aminoethyl)phosphoryl]-alpha-D-mannosyl-(1->4)-alpha-D-glucosaminyl}-O-acyl-1-phosphatidyl-1D-myo-inositol [endoplasmic reticulum] | several | - | MCD4 | -
GPI-anchor assembly, step 7 (No1) | 6-O-{2-O-[(2-aminoethyl)phosphoryl]-alpha-D-mannosyl-(1->4)-alpha-D-glucosaminyl}-O-acyl-1-phosphatidyl-1D-myo-inositol [endoplasmic reticulum] + dolichyl D-mannosyl phosphate [endoplasmic reticulum] + 3.91788e-06 prot_P38211 [cytoplasm] => 6-O-{alpha-D-mannosyl-(1->6)-2-O-[(2-aminoethyl)phosphoryl]-alpha-D-mannosyl-(1->4)-alpha-D-glucosaminyl}-O-acyl-1-phosphatidyl-1D-myo-inositol [endoplasmic reticulum] + dolichyl phosphate [endoplasmic reticulum] | several | - | GPI18 | -
GPI-anchor assembly, step 8 (No1) | 6-O-{alpha-D-mannosyl-(1->6)-2-O-[(2-aminoethyl)phosphoryl]-alpha-D-mannosyl-(1->4)-alpha-D-glucosaminyl}-O-acyl-1-phosphatidyl-1D-myo-inositol [endoplasmic reticulum] + dolichyl D-mannosyl phosphate [endoplasmic reticulum] + 3.91788e-06 prot_P30777 [cytoplasm] => 6-O-{alpha-D-mannosyl-(1->2)-alpha-D-mannosyl-(1->6)-2-O-[(2-aminoethyl)phosphoryl]-alpha-D-mannosyl-(1->4)-alpha-D-glucosaminyl}-O-acyl-1-phosphatidyl-1D-myo-inositol [endoplasmic reticulum] | several | - | GPI10 | -
GPI-anchor assembly, step 9 (arm) | 6-O-{alpha-D-mannosyl-(1->2)-alpha-D-mannosyl-(1->6)-2-O-[(2-aminoethyl)phosphoryl]-alpha-D-mannosyl-(1->4)-alpha-D-glucosaminyl}-O-acyl-1-phosphatidyl-1D-myo-inositol + phosphatidylethanolamine backbone => pmet_r_0523 | endoplasmic reticulum | - | GPI11 or GPI13 | -
GPI-anchor assembly, step 8 (reversible) (No1) | 6-O-{alpha-D-mannosyl-(1->2)-alpha-D-mannosyl-(1->6)-2-O-[(2-aminoethyl)phosphoryl]-alpha-D-mannosyl-(1->4)-alpha-D-glucosaminyl}-O-acyl-1-phosphatidyl-1D-myo-inositol [endoplasmic reticulum] + 3.91788e-06 prot_P30777 [cytoplasm] => 6-O-{alpha-D-mannosyl-(1->6)-2-O-[(2-aminoethyl)phosphoryl]-alpha-D-mannosyl-(1->4)-alpha-D-glucosaminyl}-O-acyl-1-phosphatidyl-1D-myo-inositol [endoplasmic reticulum] + dolichyl D-mannosyl phosphate [endoplasmic reticulum] | several | - | GPI10 | -
GPI-anchor assembly, step 7 (reversible) (No1) | 6-O-{alpha-D-mannosyl-(1->6)-2-O-[(2-aminoethyl)phosphoryl]-alpha-D-mannosyl-(1->4)-alpha-D-glucosaminyl}-O-acyl-1-phosphatidyl-1D-myo-inositol [endoplasmic reticulum] + dolichyl phosphate [endoplasmic reticulum] + 3.91788e-06 prot_P38211 [cytoplasm] => 6-O-{2-O-[(2-aminoethyl)phosphoryl]-alpha-D-mannosyl-(1->4)-alpha-D-glucosaminyl}-O-acyl-1-phosphatidyl-1D-myo-inositol [endoplasmic reticulum] + dolichyl D-mannosyl phosphate [endoplasmic reticulum] | several | - | GPI18 | -
GPI-anchor assembly, step 6 (reversible) (No1) | 6-O-{2-O-[(2-aminoethyl)phosphoryl]-alpha-D-mannosyl-(1->4)-alpha-D-glucosaminyl}-O-acyl-1-phosphatidyl-1D-myo-inositol [endoplasmic reticulum] + 2.81436e-07 prot_P36051 [cytoplasm] => 6-O-[alpha-D-mannosyl-(1->4)-alpha-D-glucosaminyl]-O-acyl-1-phosphatidyl-1D-myo-inositol [endoplasmic reticulum] + phosphatidylethanolamine backbone [endoplasmic reticulum] | several | - | MCD4 | -
GPI-anchor assembly, step 5 (reversible) (No1) | 6-O-[alpha-D-mannosyl-(1->4)-alpha-D-glucosaminyl]-O-acyl-1-phosphatidyl-1D-myo-inositol [endoplasmic reticulum] + dolichyl phosphate [endoplasmic reticulum] + 3.91788e-06 prot_P25580 [cytoplasm] + 3.91788e-06 prot_P47088 [cytoplasm] => 6-(alpha-D-glucosaminyl)-O-acyl-1-phosphatidyl-1D-myo-inositol [endoplasmic reticulum] + dolichyl D-mannosyl phosphate [endoplasmic reticulum] | several | - | PBN1 and GPI14 | -
acylation of GPI inositol at 2 position, GPI-anchor assembly, step 3 (reversible) (No1) | 6-(alpha-D-glucosaminyl)-O-acyl-1-phosphatidyl-1D-myo-inositol [endoplasmic reticulum] + CoA [endoplasmic reticulum] + 5.31124e-05 prot_P47026 [cytoplasm] => 6-(alpha-D-glucosaminyl)-1-phosphatidyl-1D-myo-inositol [endoplasmic reticulum] + palmitoyl-CoA [endoplasmic reticulum] | several | - | GWT1 | -
GPI-anchor assembly, step 2 (reversible) (No1) | 6-(alpha-D-glucosaminyl)-1-phosphatidyl-1D-myo-inositol [endoplasmic reticulum] + acetate [endoplasmic reticulum] + H+ [endoplasmic reticulum] + 5.86029e-06 prot_P23797 [cytoplasm] => 6-(N-acetyl-alpha-D-glucosaminyl)-1-phosphatidyl-1D-myo-inositol [endoplasmic reticulum] + H2O [endoplasmic reticulum] | several | - | GPI12 | -
GPI-anchor assembly, step 2 (No1) | 6-(N-acetyl-alpha-D-glucosaminyl)-1-phosphatidyl-1D-myo-inositol [endoplasmic reticulum] + H2O [endoplasmic reticulum] + 1.72533e-06 prot_P23797 [cytoplasm] => 6-(alpha-D-glucosaminyl)-1-phosphatidyl-1D-myo-inositol [endoplasmic reticulum] + acetate [endoplasmic reticulum] + H+ [endoplasmic reticulum] | several | - | GPI12 | -

Genes: GWT1, GPI12, PBN1, GPI14, MCD4, GPI18, GPI10, GPI11, GPI13